Entner-Doudoroff shunt in an organism or community that the file does not name
Subsystem of GCA_051201525.1 (dienerlab/2026_strain_course), a genome-scale metabolic model of an organism or community that the file does not name. It holds 5 reactions and 4 genes.

1. 6-Phospho-D-gluconate hydro-lyase(2-dehydro-3-deoxy-6-phospho-D-gluconate-forming), EC 4.2.1.12
   6-Phospho-D-gluconate → H2O + 2-Keto-3-deoxy-6-phosphogluconate  (cytosol)
   Genes: CP170812_1_752

2. 2-dehydro-3-deoxy-D-gluconate-6-phosphate D-glyceraldehyde-3-phosphate-lyase, EC 4.1.2.55, 4.1.2.14
   2-Keto-3-deoxy-6-phosphogluconate ⇌ Pyruvate + Glyceraldehyde3-phosphate  (cytosol)

3. 2-dehydro-3-deoxy-D-galactonate-6-phosphate D-glyceraldehyde-3-phosphate-lyase (pyruvate-forming), EC 4.1.2.55, 4.1.2.14
   2-Dehydro-3-deoxy-D-galactonate 6-phosphate ⇌ Pyruvate + Glyceraldehyde3-phosphate  (cytosol)

4. D-4-Hydroxy-2-oxoglutarate glyoxylate-lyase, EC 4.1.1.112
   (2R)-2-hydroxy-4-oxopentanedioate ⇌ Pyruvate + Glyoxalate  (cytosol)
   Genes: CP170812_1_1843 or CP170812_1_1914 or CP170812_1_1967

5. 6-Phospho-D-gluconate hydro-lyase(2-dehydro-3-deoxy-6-phospho-D-gluconate-forming), EC 4.2.1.12
   6-Phospho-D-gluconate → H2O + 2-Dehydro-3-deoxy-D-galactonate 6-phosphate  (cytosol)
   Genes: CP170812_1_752